One subsystem of iLca334_548 (Fxe/biomodels), a genome-scale metabolic model of an organism or community that the file does not name: 3 reactions and 4 genes.

reaction | equation | compartment | EC | gene rule | PMID
L-Phenylalanine:2-oxoglutarate aminotransferase | 2-Oxoglutarate + L-Phenylalanine <-> L-Glutamate + Phenylpyruvate | cytoplasm | 2.6.1.1, 2.6.1.5, 2.6.1.57 | (peg1395) or (peg1385) or (peg829) or (peg2103) | -
L-Tyrosine:2-oxoglutarate aminotransferase | 2-Oxoglutarate + L-Tyrosine <-> L-Glutamate + p-hydroxyphenylpyruvate | cytoplasm | 2.6.1.1, 2.6.1.5, 2.6.1.57 | (peg1395) or (peg1385) or (peg829) or (peg2103) | -
5-Amino-2-oxopentanoate:2-oxoglutarate aminotransferase | 2-Oxoglutarate + L-histidinol-phosphate <-> L-Glutamate + imidazole acetol-phosphate | cytoplasm | 2.6.1.9 | (peg1395) or (peg1385) | -

Subsystem: Aminotransferases:Aromatic Pathway and More, A work in progress | Histidine Biosynthesis | Homogentisate pathway of aromatic compound degradation